Pathway: Purine metabolism - Gordonia sp. 135
KEGG pathway god00230
Organism: Gordonia sp. 135 (Prokaryotes > Bacteria > Actinomycetota > Gordonia)
Genes are placed on KEGG's reference pathway by orthology. The organism may not use every step.
Only part of this genome's gene assignments is listed here.
Class: Metabolism > Nucleotide metabolism

[De novo purine biosynthesis, PRPP + glutamine => IMP (module M00048, complete in this genome)]
1) 5-Phospho-alpha-D-ribose 1-diphosphate + L-Glutamine => 5-Phosphoribosylamine. 5-Phosphoribosylamine + Diphosphate + L-Glutamate <=> L-Glutamine + 5-Phospho-alpha-D-ribose 1-diphosphate + H2O (R01072, EC 2.4.2.14). Catalysed by amidophosphoribosyltransferase: GKZ92_04105.
2) 5-Phosphoribosylamine => 5'-Phosphoribosylglycinamide. ATP + 5-Phosphoribosylamine + Glycine <=> ADP + Orthophosphate + 5'-Phosphoribosylglycinamide (R04144, EC 6.3.4.13). Catalysed by phosphoribosylamine---glycine ligase: purD (GKZ92_03570).
3) 5'-Phosphoribosylglycinamide => 5'-Phosphoribosyl-N-formylglycinamide. 10-Formyltetrahydrofolate + 5'-Phosphoribosylglycinamide <=> Tetrahydrofolate + 5'-Phosphoribosyl-N-formylglycinamide (R04325, EC 2.1.2.2). Catalysed by phosphoribosylglycinamide formyltransferase 1: GKZ92_06640. Alternatively: Formate + ATP + 5'-Phosphoribosylglycinamide <=> ADP + Orthophosphate + 5'-Phosphoribosyl-N-formylglycinamide (R06974, EC 6.3.1.21). Catalysed by phosphoribosylglycinamide formyltransferase 2: purT (GKZ92_19210).
4) 5'-Phosphoribosyl-N-formylglycinamide => 2-(Formamido)-N1-(5'-phosphoribosyl)acetamidine. ATP + 5'-Phosphoribosyl-N-formylglycinamide + L-Glutamine + H2O <=> ADP + Orthophosphate + 2-(Formamido)-N1-(5'-phosphoribosyl)acetamidine + L-Glutamate (R04463, EC 6.3.5.3). Catalysed by phosphoribosylformylglycinamidine synthase subunit PurS: purS (GKZ92_03635); phosphoribosylformylglycinamidine synthase subunit PurQ / glutaminase: purQ (GKZ92_03640); phosphoribosylformylglycinamidine synthase subunit PurL: purL (GKZ92_04065).
5) 2-(Formamido)-N1-(5'-phosphoribosyl)acetamidine => Aminoimidazole ribotide. ATP + 2-(Formamido)-N1-(5'-phosphoribosyl)acetamidine <=> ADP + Orthophosphate + Aminoimidazole ribotide (R04208, EC 6.3.3.1). Catalysed by phosphoribosylformylglycinamidine cyclo-ligase: GKZ92_04110.
6) Aminoimidazole ribotide => 5-Carboxyamino-1-(5-phospho-D-ribosyl)imidazole. ATP + Aminoimidazole ribotide + HCO3- <=> ADP + Orthophosphate + 5-Carboxyamino-1-(5-phospho-D-ribosyl)imidazole (R07404, EC 6.3.4.18). Catalysed by 5-(carboxyamino)imidazole ribonucleotide synthase: GKZ92_08655.
7) 5-Carboxyamino-1-(5-phospho-D-ribosyl)imidazole <=> 1-(5-Phospho-D-ribosyl)-5-amino-4-imidazolecarboxylate (R07405, EC 5.4.99.18). Catalysed by 5-(carboxyamino)imidazole ribonucleotide mutase: purE (GKZ92_08660).
8) 1-(5-Phospho-D-ribosyl)-5-amino-4-imidazolecarboxylate <=> 1-(5'-Phosphoribosyl)-5-amino-4-(N-succinocarboxamide)-imidazole. ATP + 1-(5-Phospho-D-ribosyl)-5-amino-4-imidazolecarboxylate + L-Aspartate <=> ADP + Orthophosphate + 1-(5'-Phosphoribosyl)-5-amino-4-(N-succinocarboxamide)-imidazole (R04591, EC 6.3.2.6). Catalysed by phosphoribosylaminoimidazole-succinocarboxamide synthase: GKZ92_03610.
9) 1-(5'-Phosphoribosyl)-5-amino-4-(N-succinocarboxamide)-imidazole <=> 1-(5'-Phosphoribosyl)-5-amino-4-imidazolecarboxamide. 1-(5'-Phosphoribosyl)-5-amino-4-(N-succinocarboxamide)-imidazole <=> Fumarate + 1-(5'-Phosphoribosyl)-5-amino-4-imidazolecarboxamide (R04559, EC 4.3.2.2). Catalysed by adenylosuccinate lyase: GKZ92_03600.
10) 1-(5'-Phosphoribosyl)-5-amino-4-imidazolecarboxamide => 1-(5'-Phosphoribosyl)-5-formamido-4-imidazolecarboxamide. 10-Formyltetrahydrofolate + 1-(5'-Phosphoribosyl)-5-amino-4-imidazolecarboxamide <=> Tetrahydrofolate + 1-(5'-Phosphoribosyl)-5-formamido-4-imidazolecarboxamide (R04560, EC 2.1.2.3). Catalysed by phosphoribosylaminoimidazolecarboxamide formyltransferase / IMP cyclohydrolase: purH (GKZ92_06645).
11) 1-(5'-Phosphoribosyl)-5-formamido-4-imidazolecarboxamide <=> IMP. IMP + H2O <=> 1-(5'-Phosphoribosyl)-5-formamido-4-imidazolecarboxamide (R01127, EC 3.5.4.10). Catalysed by phosphoribosylaminoimidazolecarboxamide formyltransferase / IMP cyclohydrolase: purH.

[Adenine ribonucleotide degradation, AMP => Urate (module M00958, complete in this genome)]
1) AMP => IMP. Reaction R00181.
2) IMP => Inosine. IMP + H2O <=> Inosine + Orthophosphate (R01126, EC 3.1.3.5). Catalysed by 5'-nucleotidase: GKZ92_08530.
3) From the substrate of step 1: AMP => Adenosine. AMP + H2O <=> Adenosine + Orthophosphate (R00183, EC 3.1.3.5). Catalysed by 5'-nucleotidase: GKZ92_08530.
4) Adenosine => Inosine. Adenosine + H2O <=> Inosine + Ammonia (R01560, EC 3.5.4.4). Catalysed by adenosine deaminase: GKZ92_08315; purine-nucleoside/S-methyl-5'-thioadenosine phosphorylase / adenosine deaminase: pgeF (GKZ92_14460).
5) Inosine <=> Hypoxanthine. Inosine + Orthophosphate <=> Hypoxanthine + alpha-D-Ribose 1-phosphate (R01863, EC 2.4.2.1). Catalysed by purine-nucleoside phosphorylase: GKZ92_08345; purine-nucleoside/S-methyl-5'-thioadenosine phosphorylase / adenosine deaminase: pgeF; purine/pyrimidine-nucleoside phosphorylase: GKZ92_12220.
6) Hypoxanthine => Xanthine. Hypoxanthine + NAD+ + H2O <=> Xanthine + NADH + H+ (R01768, EC 1.17.1.4). Catalysed by xanthine dehydrogenase YagR molybdenum-binding subunit: GKZ92_08510; xanthine dehydrogenase YagS FAD-binding subunit: GKZ92_08515; xanthine dehydrogenase FAD-binding subunit: GKZ92_08455; xanthine dehydrogenase YagT iron-sulfur-binding subunit: GKZ92_08520.
7) Xanthine => Urate. Xanthine + NAD+ + H2O <=> Urate + NADH + H+ (R02103, EC 1.17.1.4). Catalysed by xanthine dehydrogenase YagR molybdenum-binding subunit: GKZ92_08510; xanthine dehydrogenase YagS FAD-binding subunit: GKZ92_08515; xanthine dehydrogenase FAD-binding subunit: GKZ92_08455; xanthine dehydrogenase YagT iron-sulfur-binding subunit: GKZ92_08520.

[Guanine ribonucleotide biosynthesis, IMP => GDP,GTP (module M00050, complete in this genome)]
1) IMP => Xanthosine 5'-phosphate. IMP + NAD+ + H2O <=> Xanthosine 5'-phosphate + NADH + H+ (R01130, EC 1.1.1.205). Catalysed by IMP dehydrogenase: guaB (GKZ92_08065), GKZ92_08070.
2) Xanthosine 5'-phosphate => GMP. ATP + Xanthosine 5'-phosphate + Ammonia <=> AMP + Diphosphate + GMP (R01230, EC 6.3.5.2). Catalysed by GMP synthase (glutamine-hydrolysing): guaA (GKZ92_08095), GKZ92_19560, GKZ92_22055. Alternatively: ATP + Xanthosine 5'-phosphate + L-Glutamine + H2O <=> AMP + Diphosphate + GMP + L-Glutamate (R01231, EC 6.3.5.2). Catalysed by GMP synthase (glutamine-hydrolysing): guaA, GKZ92_19560, GKZ92_22055.
3) GMP <=> GDP. ATP + GMP <=> ADP + GDP (R00332, EC 2.7.4.8). Catalysed by guanylate kinase: GKZ92_12370.
4) GDP <=> GTP. ATP + GDP <=> ADP + GTP (R00330, EC 2.7.4.6). Catalysed by nucleoside-diphosphate kinase: GKZ92_13865.

[Adenine ribonucleotide biosynthesis, IMP => ADP,ATP (module M00049, complete in this genome)]
1) IMP => N6-(1,2-Dicarboxyethyl)-AMP. GTP + IMP + L-Aspartate <=> GDP + Orthophosphate + N6-(1,2-Dicarboxyethyl)-AMP (R01135, EC 6.3.4.4). Catalysed by adenylosuccinate synthase: GKZ92_19240.
2) N6-(1,2-Dicarboxyethyl)-AMP => AMP. N6-(1,2-Dicarboxyethyl)-AMP <=> Fumarate + AMP (R01083, EC 4.3.2.2). Catalysed by adenylosuccinate lyase: GKZ92_03600.
3) AMP <=> ADP. ATP + AMP <=> 2 ADP (R00127, EC 2.7.4.3). Catalysed by adenylate kinase: GKZ92_17725.
4) ADP <=> ATP. ATP + NDP <=> ADP + Nucleoside triphosphate (R00331, EC 2.7.4.6). Catalysed by nucleoside-diphosphate kinase: GKZ92_13865.

[Deoxyribonucleotide biosynthesis, ADP/GDP/CDP/UDP => dATP/dGTP/dCTP/dUTP (module M00053, complete in this genome)]
1) ADP => dADP. dADP + Thioredoxin disulfide + H2O <=> Thioredoxin + ADP (R02017, EC 1.17.4.1). Catalysed by ribonucleoside-diphosphate reductase alpha chain: nrdE (GKZ92_16005); ribonucleoside-diphosphate reductase beta chain: nrdF (GKZ92_16000), GKZ92_21225.
2) dADP <=> dATP. ATP + dADP <=> ADP + dATP (R01137, EC 2.7.4.6). Catalysed by nucleoside-diphosphate kinase: GKZ92_13865.
3) New starting compound: GDP => dGDP. dGDP + Thioredoxin disulfide + H2O <=> GDP + Thioredoxin (R02019, EC 1.17.4.1). Catalysed by ribonucleoside-diphosphate reductase alpha chain: nrdE; ribonucleoside-diphosphate reductase beta chain: nrdF, GKZ92_21225.
4) dGDP <=> dGTP. ATP + dGDP <=> ADP + dGTP (R01857, EC 2.7.4.6). Catalysed by nucleoside-diphosphate kinase: GKZ92_13865.
5) New starting compound: CDP => dCDP. dCDP + Thioredoxin disulfide + H2O <=> Thioredoxin + CDP (R02024, EC 1.17.4.1). Catalysed by ribonucleoside-diphosphate reductase alpha chain: nrdE; ribonucleoside-diphosphate reductase beta chain: nrdF, GKZ92_21225.
6) dCDP => dCTP. ATP + dCDP <=> ADP + dCTP (R02326, EC 2.7.4.6). Catalysed by nucleoside-diphosphate kinase: GKZ92_13865.
7) New starting compound: UDP => dUDP. dUDP + Thioredoxin disulfide + H2O <=> Thioredoxin + UDP (R02018, EC 1.17.4.1). Catalysed by ribonucleoside-diphosphate reductase alpha chain: nrdE; ribonucleoside-diphosphate reductase beta chain: nrdF, GKZ92_21225.
8) dUDP => dUTP. ATP + dUDP <=> ADP + dUTP (R02331, EC 2.7.4.6). Catalysed by nucleoside-diphosphate kinase: GKZ92_13865.

[Guanine ribonucleotide degradation, GMP => Urate (module M00959, complete in this genome)]
1) GMP => Guanosine. GMP + H2O <=> Guanosine + Orthophosphate (R01227, EC 3.1.3.5). Catalysed by 5'-nucleotidase: GKZ92_08530.
2) Guanosine <=> Guanine. Guanosine + Orthophosphate <=> Guanine + alpha-D-Ribose 1-phosphate (R02147, EC 2.4.2.1). Catalysed by purine-nucleoside phosphorylase: GKZ92_08345; purine-nucleoside/S-methyl-5'-thioadenosine phosphorylase / adenosine deaminase: pgeF; purine/pyrimidine-nucleoside phosphorylase: GKZ92_12220.
3) Guanine => Xanthine. Guanine + H2O <=> Xanthine + Ammonia (R01676, EC 3.5.4.3). Catalysed by guanine deaminase: GKZ92_09550.
4) Xanthine => Urate. Reaction R02103 (GKZ92_08510, GKZ92_08515, GKZ92_08455, GKZ92_08520), as in step 7 of module M00958.

[Purine degradation, xanthine => urea (module M00546, partly present)]
1) Xanthine => Urate. Reaction R02103 (GKZ92_08510, GKZ92_08515, GKZ92_08455, GKZ92_08520), as in step 7 of module M00958.
2) Urate => 5-Hydroxyisourate. Urate + NADH + H+ + Oxygen <=> 5-Hydroxyisourate + NAD+ + H2O (R09514, EC 1.14.13.113). Catalysed by FAD-dependent urate hydroxylase: hpxO (GKZ92_16030).
3) 5-Hydroxyisourate => 5-Hydroxy-2-oxo-4-ureido-2,5-dihydro-1H-imidazole-5-carboxylate. 5-Hydroxyisourate + H2O <=> 5-Hydroxy-2-oxo-4-ureido-2,5-dihydro-1H-imidazole-5-carboxylate (R06601, EC 3.5.2.17). Catalysed by 5-hydroxyisourate hydrolase: uraH (GKZ92_08490).
4) 5-Hydroxy-2-oxo-4-ureido-2,5-dihydro-1H-imidazole-5-carboxylate => (S)-Allantoin. 5-Hydroxy-2-oxo-4-ureido-2,5-dihydro-1H-imidazole-5-carboxylate <=> (S)-Allantoin + CO2 (R06604, EC 4.1.1.97). Catalysed by 2-oxo-4-hydroxy-4-carboxy-5-ureidoimidazoline decarboxylase: uraD (GKZ92_08495).
5) (S)-Allantoin <=> Allantoate. (S)-Allantoin + H2O <=> Allantoate (R02425, EC 3.5.2.5). Catalysed by allantoinase: allB (GKZ92_05595); allantoinase: puuE (GKZ92_13560).
6) Allantoate <=> Urea. Reaction R02422.

[Further reactions]
D-Ribose 5-phosphate => 5-Phospho-alpha-D-ribose 1-diphosphate. ATP + D-Ribose 5-phosphate <=> AMP + 5-Phospho-alpha-D-ribose 1-diphosphate (R01049, EC 2.7.6.1). Catalysed by ribose-phosphate pyrophosphokinase: GKZ92_07285.
1-(5'-Phosphoribosyl)-5-amino-4-imidazolecarboxamide <=> 5-Amino-4-imidazolecarboxyamide. 1-(5'-Phosphoribosyl)-5-amino-4-imidazolecarboxamide + Diphosphate <=> 5-Amino-4-imidazolecarboxyamide + 5-Phospho-alpha-D-ribose 1-diphosphate (R04378, EC 2.4.2.7). Catalysed by adenine phosphoribosyltransferase: GKZ92_12535.
Hypoxanthine => IMP. IMP + Diphosphate <=> Hypoxanthine + 5-Phospho-alpha-D-ribose 1-diphosphate (R01132, EC 2.4.2.8). Catalysed by hypoxanthine phosphoribosyltransferase: hpt (GKZ92_19090).
Adenine <=> Deoxyadenosine. Deoxyadenosine + Orthophosphate <=> Adenine + 2-Deoxy-D-ribose 1-phosphate (R02557, EC 2.4.2.1). Catalysed by purine-nucleoside phosphorylase: GKZ92_08345.
dAMP <=> dADP. ATP + dAMP <=> ADP + dADP (R01547, EC 2.7.4.3). Catalysed by adenylate kinase: GKZ92_17725.
dAMP <=> Deoxyadenosine. dAMP + H2O <=> Deoxyadenosine + Orthophosphate (R02088, EC 3.1.3.5). Catalysed by 5'-nucleotidase: GKZ92_08530.
Deoxyadenosine => Deoxyinosine. Deoxyadenosine + H2O <=> Deoxyinosine + Ammonia (R02556, EC 3.5.4.4). Catalysed by adenosine deaminase: GKZ92_08315.
Deoxyinosine <=> Hypoxanthine. Deoxyinosine + Orthophosphate <=> Hypoxanthine + 2-Deoxy-D-ribose 1-phosphate (R02748, EC 2.4.2.1). Catalysed by purine-nucleoside phosphorylase: GKZ92_08345.
AMP <=> Adenine. AMP + Diphosphate <=> Adenine + 5-Phospho-alpha-D-ribose 1-diphosphate (R00190, EC 2.4.2.7). Catalysed by adenine phosphoribosyltransferase: GKZ92_12535.
Inosine => Hypoxanthine. Inosine + H2O <=> Hypoxanthine + D-Ribose (R01770, EC 3.2.2.1). Catalysed by purine nucleosidase: GKZ92_11965.
Adenosine <=> AMP. ATP + Adenosine <=> ADP + AMP (R00185, EC 2.7.1.20). Catalysed by adenosine kinase: GKZ92_14725.
Adenosine => Adenine. Adenosine + H2O <=> Adenine + D-Ribose (R01245, EC 3.2.2.1). Catalysed by purine nucleosidase: GKZ92_11965.
Adenosine <=> Adenine. Adenosine + Orthophosphate <=> Adenine + alpha-D-Ribose 1-phosphate (R01561, EC 2.4.2.1). Catalysed by purine-nucleoside phosphorylase: GKZ92_08345; purine-nucleoside/S-methyl-5'-thioadenosine phosphorylase / adenosine deaminase: pgeF; purine/pyrimidine-nucleoside phosphorylase: GKZ92_12220.
Xanthine => Xanthosine 5'-phosphate. Xanthosine 5'-phosphate + Diphosphate <=> Xanthine + 5-Phospho-alpha-D-ribose 1-diphosphate (R02142, EC 2.4.2.8). Catalysed by hypoxanthine phosphoribosyltransferase: hpt.
Xanthosine 5'-phosphate => Xanthosine. Xanthosine 5'-phosphate + H2O <=> Xanthosine + Orthophosphate (R02719, EC 3.1.3.5). Catalysed by 5'-nucleotidase: GKZ92_08530.
Xanthosine => Xanthine. Xanthosine + H2O <=> Xanthine + D-Ribose (R02143, EC 3.2.2.1). Catalysed by purine nucleosidase: GKZ92_11965.
Xanthosine <=> Xanthine. Xanthosine + Orthophosphate <=> Xanthine + alpha-D-Ribose 1-phosphate (R02297, EC 2.4.2.1). Catalysed by purine-nucleoside phosphorylase: GKZ92_08345; purine/pyrimidine-nucleoside phosphorylase: GKZ92_12220.
(S)-Allantoin <=> (R)(-)-Allantoin (R03925, EC 5.1.99.3). Catalysed by allantoin racemase: GKZ92_05605.
(S)-Ureidoglycine => (S)-Ureidoglycolate. (S)-Ureidoglycine + H2O <=> (S)-Ureidoglycolate + Ammonia (R05554, EC 3.5.3.26). Catalysed by (S)-ureidoglycine aminohydrolase: GKZ92_05625.
Urea => HCO3- + Ammonia. Urea + 2 H2O <=> HCO3- + 2 Ammonia (R13420, EC 3.5.1.5). Catalysed by urease subunit alpha: GKZ92_10490; urease subunit beta: GKZ92_10485; urease subunit gamma: GKZ92_10480.
ADP => P1,P4-Bis(5'-adenosyl)tetraphosphate. ADP + ATP <=> Orthophosphate + P1,P4-Bis(5'-adenosyl)tetraphosphate (R00126, EC 2.7.7.53). Catalysed by ATP adenylyltransferase: GKZ92_12630.
ATP => AMP. ATP + H2O <=> AMP + Diphosphate (R00087, EC 3.6.1.9). Catalysed by nucleoside triphosphate diphosphatase: GKZ92_07370.
ATP => 3',5'-Cyclic AMP. ATP <=> 3',5'-Cyclic AMP + Diphosphate (R00089, EC 4.6.1.1). Catalysed by adenylate cyclase: GKZ92_00375, GKZ92_02430, GKZ92_05520, GKZ92_19230, GKZ92_21295.
3',5'-Cyclic AMP => AMP. 3',5'-Cyclic AMP + H2O <=> AMP (R00191, EC 3.1.4.53). Catalysed by 3',5'-cyclic-AMP phosphodiesterase: GKZ92_21535.
GMP => IMP. IMP + Ammonia + NADP+ <=> GMP + NADPH + H+ (R01134, EC 1.7.1.7). Catalysed by GMP reductase: GKZ92_10455.
Guanosine => Guanine. Guanosine + H2O <=> Guanine + D-Ribose (R01677, EC 3.2.2.1). Catalysed by purine nucleosidase: GKZ92_11965.
Guanine => GMP. GMP + Diphosphate <=> Guanine + 5-Phospho-alpha-D-ribose 1-diphosphate (R01229, EC 2.4.2.8). Catalysed by hypoxanthine phosphoribosyltransferase: hpt.
dGTP => dGMP. dGTP + H2O <=> dGMP + Diphosphate (R01855, EC 3.6.1.-). Catalysed by XTP/dITP diphosphohydrolase: rdgB (GKZ92_09215).
dGMP <=> Deoxyguanosine. dGMP + H2O <=> Deoxyguanosine + Orthophosphate (R01968, EC 3.1.3.5). Catalysed by 5'-nucleotidase: GKZ92_08530.
dGMP <=> dGDP. ATP + dGMP <=> ADP + dGDP (R02090, EC 2.7.4.8). Catalysed by guanylate kinase: GKZ92_12370.
N6-Succino-2-amino-2'-deoxyadenylate => dZMP. N6-Succino-2-amino-2'-deoxyadenylate <=> dZMP + Fumarate (R12851, EC 4.3.2.2). Catalysed by adenylosuccinate lyase: GKZ92_03600.
dZMP => dZDP. dZMP + ATP <=> dZDP + ADP (R12852, EC 2.7.4.8). Catalysed by guanylate kinase: GKZ92_12370.
dZDP => dZTP. dZDP + ATP <=> dZTP + ADP (R12853, EC 2.7.4.6). Catalysed by nucleoside-diphosphate kinase: GKZ92_13865.
Deoxyguanosine <=> Guanine. Deoxyguanosine + Orthophosphate <=> Guanine + 2-Deoxy-D-ribose 1-phosphate (R01969, EC 2.4.2.1). Catalysed by purine-nucleoside phosphorylase: GKZ92_08345.
dGTP => Deoxyguanosine. dGTP + H2O <=> Deoxyguanosine + Triphosphate (R01856, EC 3.1.5.1). Catalysed by dGTPase: GKZ92_15155.
GTP => GMP. GTP + H2O <=> GMP + Diphosphate (R00426, EC 3.6.1.9). Catalysed by nucleoside triphosphate diphosphatase: GKZ92_07370.
GTP => Guanosine 3'-diphosphate 5'-triphosphate. ATP + GTP <=> AMP + Guanosine 3'-diphosphate 5'-triphosphate (R00429, EC 2.7.6.5). Catalysed by GTP diphosphokinase / guanosine-3',5'-bis(diphosphate) 3'-diphosphatase: GKZ92_12530.
Guanosine 3'-diphosphate 5'-triphosphate <=> Guanosine 3',5'-bis(diphosphate). Guanosine 3'-diphosphate 5'-triphosphate + H2O <=> Guanosine 3',5'-bis(diphosphate) + Orthophosphate (R03409, EC 3.6.1.11, 3.6.1.40). Catalysed by exopolyphosphatase / guanosine-5'-triphosphate,3'-diphosphate pyrophosphatase: GKZ92_04370, GKZ92_07410.
Guanosine 3',5'-bis(diphosphate) <=> GDP. Guanosine 3',5'-bis(diphosphate) + H2O <=> GDP + Diphosphate (R00336, EC 3.1.7.2). Catalysed by GTP diphosphokinase / guanosine-3',5'-bis(diphosphate) 3'-diphosphatase: GKZ92_12530.
GTP => 3',5'-Cyclic GMP. GTP <=> 3',5'-Cyclic GMP + Diphosphate (R00434, EC 4.6.1.1). Catalysed by adenylate cyclase: GKZ92_00375, GKZ92_02430, GKZ92_05520, GKZ92_19230, GKZ92_21295.
IDP <=> ITP. ATP + IDP <=> ADP + ITP (R00722, EC 2.7.4.6). Catalysed by nucleoside-diphosphate kinase: GKZ92_13865.
ITP => IMP. ITP + H2O <=> IMP + Diphosphate (R00720, EC 3.6.1.66). Catalysed by XTP/dITP diphosphohydrolase: rdgB; nucleoside triphosphate diphosphatase: GKZ92_07370.
alpha-D-Ribose 1-phosphate <=> D-Ribose 5-phosphate (R01057, EC 5.4.2.2). Catalysed by phosphoglucomutase: GKZ92_16850.
XTP => Xanthosine 5'-phosphate. XTP + H2O <=> Xanthosine 5'-phosphate + Diphosphate (R02720, EC 3.6.1.66). Catalysed by XTP/dITP diphosphohydrolase: rdgB.
dIDP <=> dITP. ATP + dIDP <=> ADP + dITP (R03530, EC 2.7.4.6). Catalysed by nucleoside-diphosphate kinase: GKZ92_13865.
dITP => 2'-Deoxyinosine 5'-phosphate. dITP + H2O <=> 2'-Deoxyinosine 5'-phosphate + Diphosphate (R03531, EC 3.6.1.66). Catalysed by XTP/dITP diphosphohydrolase: rdgB.
Sulfate => Adenylyl sulfate. ATP + Sulfate <=> Diphosphate + Adenylyl sulfate (R00529, EC 2.7.7.4). Catalysed by bifunctional enzyme CysN/CysC: cysC (GKZ92_04040); sulfate adenylyltransferase subunit 1: GKZ92_15400; sulfate adenylyltransferase subunit 2: cysD (GKZ92_04035), cysD (GKZ92_15395).
Adenylyl sulfate => 3'-Phosphoadenylyl sulfate. ATP + Adenylyl sulfate <=> ADP + 3'-Phosphoadenylyl sulfate (R00509, EC 2.7.1.25). Catalysed by bifunctional enzyme CysN/CysC: cysC.
Adenylyl sulfate => P1,P4-Bis(5'-adenosyl)tetraphosphate. Adenylyl sulfate + ATP <=> Sulfate + P1,P4-Bis(5'-adenosyl)tetraphosphate (R01618, EC 2.7.7.53). Catalysed by ATP adenylyltransferase: GKZ92_12630.

[Modules complete in this genome]
De novo purine biosynthesis, PRPP + glutamine => IMP (M00048)
Adenine ribonucleotide biosynthesis, IMP => ADP,ATP (M00049)
Guanine ribonucleotide biosynthesis, IMP => GDP,GTP (M00050)
Deoxyribonucleotide biosynthesis, ADP/GDP/CDP/UDP => dATP/dGTP/dCTP/dUTP (M00053)
PRPP biosynthesis, ribose-5P => PRPP (M00005)
Guanine ribonucleotide degradation, GMP => Urate (M00959)
Adenine ribonucleotide degradation, AMP => Urate (M00958)
